Pathway: C5-Branched dibasic acid metabolism - Microbacterium sp. SGAir0570
KEGG pathway mics00660
Organism: Microbacterium sp. SGAir0570 (Prokaryotes > Bacteria > Actinomycetota > Microbacterium)
Derived from the reference map by orthology, which does not show that the pathway is active here.
Class: Metabolism > Carbohydrate metabolism

Isoleucine biosynthesis, pyruvate => 2-oxobutanoate (module M00535, partly present)
1. Pyruvate => (R)-2-Methylmalate. Reaction R07399. No gene is listed for this step.
2. (R)-2-Methylmalate <=> 2-Methylmaleate. (R)-2-Methylmalate <=> 2-Methylmaleate + H2O (R03896, EC 4.2.1.35). Catalysed by 3-isopropylmalate/(R)-2-methylmalate dehydratase large subunit: leuC (C1N74_07400); 3-isopropylmalate/(R)-2-methylmalate dehydratase small subunit: leuD (C1N74_07405).
3. 2-Methylmaleate <=> D-erythro-3-Methylmalate. 2-Methylmaleate + H2O <=> D-erythro-3-Methylmalate (R03898, EC 4.2.1.35). Catalysed by 3-isopropylmalate/(R)-2-methylmalate dehydratase large subunit: leuC; 3-isopropylmalate/(R)-2-methylmalate dehydratase small subunit: leuD.
4. D-erythro-3-Methylmalate <=> 2-Oxobutanoate. 2-Oxobutanoate + CO2 + NADH + H+ <=> D-erythro-3-Methylmalate + NAD+ (R00994, EC 1.1.1.85). Catalysed by 3-isopropylmalate dehydrogenase: C1N74_07280.

Further reactions
* Pyruvate => (S)-2-Acetolactate. (S)-2-Acetolactate + CO2 <=> 2 Pyruvate (R00226, EC 2.2.1.6). Catalysed by acetolactate synthase I/II/III large subunit: C1N74_03255, C1N74_05505, C1N74_07235; acetolactate synthase I/III small subunit: C1N74_07240.
* Itaconate <=> Itaconyl-CoA. ATP + Itaconate + CoA <=> ADP + Orthophosphate + Itaconyl-CoA (R02404, EC 6.2.1.5). Catalysed by succinyl-CoA synthetase alpha subunit: C1N74_12780; succinyl-CoA synthetase beta subunit: C1N74_12785.
